One subsystem of 382_genome (pavan-kumar-s/community_modelling), a genome-scale metabolic model of an organism or community that the file does not name: 7 reactions and 3 genes.

1. ATP:L-xylulose 1-phosphotransferase, EC 2.7.1.5
   ATP + L-Lyxulose => H+ + ADP + L-Xylulose 1-phosphate  (cytosol)
   Genes: NODE_1_2675427_2673961

2. L-xylulose 1-phosphate glycolaldehyde-lyase (glycerone-phosphate-forming), EC 4.1.2.19
   L-Xylulose 1-phosphate <=> Glycerone-phosphate + Glycolaldehyde  (cytosol)
   Genes: NODE_1_2672241_2671441

3. L-Rhamnulose-1-phosphate lactaldehyde-lyase, EC 4.1.2.19
   L-Rhamnulose 1-phosphate <=> Glycerone-phosphate + L-Lactaldehyde  (cytosol)
   Genes: NODE_1_2672241_2671441

4. L-Rhamnose ketol-isomerase, EC 5.3.1.14
   L-Rhamnose <=> L-Rhamnulose  (cytosol)
   Genes: NODE_1_2673961_2672708

5. ATP:L-rhamnulose 1-phosphotransferase, EC 2.7.1.5
   ATP + L-Rhamnulose => H+ + ADP + L-Rhamnulose 1-phosphate  (cytosol)
   Genes: NODE_1_2675427_2673961

6. L-Rhamnose ketol-isomerase, EC 5.3.1.14
   beta-L-Rhamnose <=> L-Rhamnulose  (cytosol)
   Genes: NODE_1_2673961_2672708

7. L-Rhamnose ketol-isomerase, EC 5.3.1.14
   alpha-L-Rhamnose <=> L-Rhamnulose  (cytosol)
   Genes: NODE_1_2673961_2672708

Genes: NODE_1_2672241_2671441, NODE_1_2675427_2673961, NODE_1_2673961_2672708

Subsystem: L-rhamnose degradation I